# Methane metabolism - Polaribacter sp. BM10
KEGG pathway pola00680
Organism: Polaribacter sp. BM10 (Prokaryotes > Bacteria > Bacteroidota > Polaribacter)
Projected from a reference pathway through KEGG orthologs, so not all of it need apply to this organism.
Class: Metabolism > Energy metabolism

Serine biosynthesis, glycerate-3P => serine (module M00020, partly present):
(1) 3-Phospho-D-glycerate => 3-Phosphonooxypyruvate. 3-Phospho-D-glycerate + NAD+ <=> 3-Phosphonooxypyruvate + NADH + H+ (R01513, EC 1.1.1.95). Catalysed by D-3-phosphoglycerate dehydrogenase / 2-oxoglutarate reductase: BXQ17_06240, BXQ17_02070, BXQ17_10735.
(2) 3-Phosphonooxypyruvate => O-Phospho-L-serine. O-Phospho-L-serine + 2-Oxoglutarate <=> 3-Phosphonooxypyruvate + L-Glutamate (R04173, EC 2.6.1.52). Catalysed by phosphoserine aminotransferase: BXQ17_02075.
(3) O-Phospho-L-serine => L-Serine. Reaction R00582. No gene is listed for this step.

Formaldehyde assimilation, xylulose monophosphate pathway (module M00344, partly present):
(1) Formaldehyde => Glycerone. Reaction R01440. No gene is listed for this step.
(2) Glycerone => Glycerone phosphate. Reaction R01011. No gene is listed for this step.
(3) Glycerone phosphate <=> D-Fructose 1,6-bisphosphate. D-Fructose 1,6-bisphosphate <=> Glycerone phosphate + D-Glyceraldehyde 3-phosphate (R01068, EC 4.1.2.13). Catalysed by fructose-bisphosphate aldolase, class II: BXQ17_08395.
(4) D-Fructose 1,6-bisphosphate => D-Fructose 6-phosphate. D-Fructose 1,6-bisphosphate + H2O <=> D-Fructose 6-phosphate + Orthophosphate (R00762, EC 3.1.3.11). Catalysed by fructose-1,6-bisphosphatase I: BXQ17_12550.

Further reactions:
Glycine => L-Serine. 5,10-Methylenetetrahydrofolate + Glycine + H2O <=> Tetrahydrofolate + L-Serine (R00945, EC 2.1.2.1). Catalysed by glycine hydroxymethyltransferase: glyA (BXQ17_02965).
2-Phospho-D-glycerate <=> Phosphoenolpyruvate. 2-Phospho-D-glycerate <=> Phosphoenolpyruvate + H2O (R00658, EC 4.2.1.11). Catalysed by enolase 1/2/3: BXQ17_06345.
Phosphoenolpyruvate => Oxaloacetate. Orthophosphate + Oxaloacetate <=> H2O + Phosphoenolpyruvate + CO2 (R00345, EC 4.1.1.31). Catalysed by phosphoenolpyruvate carboxylase: BXQ17_13140.
Oxaloacetate => (S)-Malate. (S)-Malate + NAD+ <=> Oxaloacetate + NADH + H+ (R00342, EC 1.1.1.37). Catalysed by malate dehydrogenase: BXQ17_06815.
Coenzyme M 7-mercaptoheptanoylthreonine-phosphate heterodisulfide => Coenzyme B + Coenzyme M. Coenzyme M 7-mercaptoheptanoylthreonine-phosphate heterodisulfide + Dihydromethanophenazine <=> Coenzyme B + Coenzyme M + Methanophenazine (R04540, EC 1.8.98.1). Catalysed by heterodisulfide reductase subunit D: BXQ17_00410.
Acetate <=> Acetyl phosphate. ATP + Acetate <=> ADP + Acetyl phosphate (R00315, EC 2.7.2.1). Catalysed by acetate kinase: BXQ17_00470.
Acetyl phosphate <=> Acetyl-CoA. Acetyl-CoA + Orthophosphate <=> CoA + Acetyl phosphate (R00230, EC 2.3.1.8). Catalysed by phosphate acetyltransferase: BXQ17_00475.
Acetate <=> Acetyl-CoA. ATP + Acetate + CoA <=> AMP + Diphosphate + Acetyl-CoA (R00235, EC 6.2.1.1). Catalysed by acetyl-CoA synthetase: BXQ17_01355.
(2R)-3-Sulfolactate => 3-Sulfopyruvate. (2R)-3-Sulfolactate + NAD+ <=> 3-Sulfopyruvate + NADH + H+ (R07136, EC 1.1.1.37). Catalysed by malate dehydrogenase: BXQ17_06815.
D-Fructose 6-phosphate => D-Fructose 1,6-bisphosphate. ATP + D-Fructose 6-phosphate <=> ADP + D-Fructose 1,6-bisphosphate (R00756, EC 2.7.1.11). Catalysed by 6-phosphofructokinase 1: BXQ17_00375.
L-Serine => 5,10-Methylenetetrahydromethanopterin. L-Serine + 5,6,7,8-Tetrahydromethanopterin <=> 5,10-Methylenetetrahydromethanopterin + Glycine + H2O (R09099, EC 2.1.2.1). Catalysed by glycine hydroxymethyltransferase: glyA.
2-Phospho-D-glycerate <=> 3-Phospho-D-glycerate (R01518, EC 5.4.2.12). Catalysed by 2,3-bisphosphoglycerate-independent phosphoglycerate mutase: BXQ17_08310.
Pyruvate => Phosphoenolpyruvate. ATP + Pyruvate + H2O <=> AMP + Phosphoenolpyruvate + Orthophosphate (R00199, EC 2.7.9.2). Catalysed by pyruvate, water dikinase: BXQ17_00625.
